Achromobacter xylosoxidans GCA_001299115.1 (cristalzucsd/Achromobacter_xylosoxidans): Histidine metabolism
Organism: Achromobacter xylosoxidans
14 reactions and 18 genes.
The model file names no subsystems; reactions are grouped by the subsystem or pathway that their identifiers have in BiGG, VMH, KEGG or MetaCyc, so a group may be only a fragment of its pathway.

reaction | equation | compartment | EC | gene rule | PMID
Phosphoribosylpyrophosphate synthetase | Alpha-D-Ribose 5-phosphate + ATP <=> H+ + 5-Phospho-alpha-D-ribose 1-diphosphate + AMP | cytoplasm | 2.7.6.1 | G_CUI59034__46__1 [CUI59034.1] | -
ATP phosphoribosyltransferase | ATP + 5-Phospho-alpha-D-ribose 1-diphosphate => 1-(5-Phosphoribosyl)-ATP + Diphosphate | cytoplasm | 2.4.2.17 | G_CUJ42386__46__1 [CUJ42386.1] and G_CUJ21401__46__1 [CUJ21401.1] | -
Phosphoribosyl-ATP pyrophosphatase | 1-(5-Phosphoribosyl)-ATP + H2O => 1-(5-Phosphoribosyl)-AMP + H+ + Diphosphate | cytoplasm | 3.6.1.31 | G_CUJ42214__46__1 [CUJ42214.1] | -
Phosphoribosyl-AMP cyclohydrolase | 1-(5-Phosphoribosyl)-AMP + H2O => 1-(5-Phosphoribosyl)-5-[(5-phosphoribosylamino)methylideneamino]imidazole-4-carboxamide | cytoplasm | 3.5.4.19 | G_CUJ42238__46__1 [CUJ42238.1] | -
1-(5-phosphoribosyl)-5-[(5-phosphoribosylamino)methylideneamino)imidazole-4-carboxamide isomerase | 1-(5-Phosphoribosyl)-5-[(5-phosphoribosylamino)methylideneamino]imidazole-4-carboxamide <=> 5-[(5-phospho-1-deoxyribulos-1-ylamino)methylideneamino]-1-(5-phosphoribosyl)imidazole-4-carboxamide | cytoplasm | 5.3.1.16 | G_CUJ42282__46__1 [CUJ42282.1] | -
Imidazole-glycerol-3-phosphate synthase | L-Glutamine + 5-[(5-phospho-1-deoxyribulos-1-ylamino)methylideneamino]-1-(5-phosphoribosyl)imidazole-4-carboxamide => H+ + 5-Amino-1-(5-Phospho-D-ribosyl)imidazole-4-carboxamide + D-erythro-1-(Imidazol-4-yl)glycerol 3-phosphate + L-Glutamate | cytoplasm | 4.1.3.-, 2.4.2.- | G_CUJ42303__46__1 [CUJ42303.1] and G_CUJ42260__46__1 [CUJ42260.1] | -
Imidazoleglycerol-phosphate dehydratase | D-erythro-1-(Imidazol-4-yl)glycerol 3-phosphate => 3-(Imidazol-4-yl)-2-oxopropyl phosphate + H2O | cytoplasm | 4.2.1.19 | G_CUJ42325__46__1 [CUJ42325.1] | -
Histidinol-phosphate transaminase | L-Glutamate + 3-(Imidazol-4-yl)-2-oxopropyl phosphate => 2-Oxoglutarate + L-Histidinol phosphate | cytoplasm | 2.6.1.9 | G_CUJ42345__46__1 [CUJ42345.1] or G_CUJ21298__46__1 [CUJ21298.1] | -
Histidinol-phosphatase | L-Histidinol phosphate + H2O => Phosphate + L-Histidinol | cytoplasm | 3.1.3.15 | G_CUJ67140__46__1 [CUJ67140.1] or G_CUJ68688__46__1 [CUJ68688.1] | -
Histidinol dehydrogenase | 2 Nicotinamide adenine dinucleotide + H2O + L-Histidinol => 3 H+ + L-Histidine + 2 Nicotinamide adenine dinucleotide - reduced | cytoplasm | 1.1.1.23 | G_CUJ42365__46__1 [CUJ42365.1] | -
Histidase r | L-Histidine => Ammonium + Urocanate | cytoplasm | 4.3.1.3 | G_CUJ44426__46__1 [CUJ44426.1] | -
Urocanase | H2O + Urocanate => 4-Imidazolone-5-propanoate | cytoplasm | 4.2.1.49 | G_CUJ44385__46__1 [CUJ44385.1] | -
4 Imidazolone 5 propanoate propionase | H2O + 4-Imidazolone-5-propanoate => N-Formimino-L-glutamate | cytoplasm | - | G_CUJ44436__46__1 [CUJ44436.1] | -
N Formimino L glutamate formiminohydrolase | H2O + N-Formimino-L-glutamate => L-Glutamate + Formamide | cytoplasm | - | G_CUI79560__46__1 [CUI79560.1] | -